iZM4_478 (danlab-uw/zmRBA): Pentose Phosphate Pathway
Organism: Zymomonas mobilis subsp. mobilis ZM4 = ATCC 31821
11 reactions and 9 genes.

1. glucose 6-phosphate dehydrogenase, EC 1.1.1.49
   D-Glucose 6-phosphate + NADP+ <-> 6-phospho-D-glucono-1,5-lactone + H+ + NADPH  (cytoplasm)
   Genes: ZMO0367

2. glucose 6-phosphate dehydrogenase (NAD), EC 1.1.1.363
   D-Glucose 6-phosphate + NAD+ <-> 6-phospho-D-glucono-1,5-lactone + H+ + NADH  (cytoplasm)
   Genes: ZMO0367

3. 6-phosphogluconolactonase, EC 3.1.1.31
   6-phospho-D-glucono-1,5-lactone + H2O -> 6-Phospho-D-gluconate + H+  (cytoplasm)
   Genes: ZMO1478

4. 6-phosphogluconate dehydratase, EC 4.2.1.12
   6-Phospho-D-gluconate -> 2-Dehydro-3-deoxy-D-gluconate 6-phosphate + H2O  (cytoplasm)
   Genes: ZMO0368

5. 2-dehydro-3-deoxy-phosphogluconate aldolase, EC 4.1.2.14
   2-Dehydro-3-deoxy-D-gluconate 6-phosphate -> Glyceraldehyde 3-phosphate + Pyruvate  (cytoplasm)
   Genes: ZMO0997

6. transketolase, EC 2.2.1.1
   alpha-D-Ribose 5-phosphate + D-Xylulose 5-phosphate <-> Glyceraldehyde 3-phosphate + Sedoheptulose 7-phosphate  (cytoplasm)
   Genes: ZMO0176

7. transketolase, EC 2.2.1.1
   D-Erythrose 4-phosphate + D-Xylulose 5-phosphate <-> D-Fructose 6-phosphate + Glyceraldehyde 3-phosphate  (cytoplasm)
   Genes: ZMO0176

8. D-glucose:D-fructose oxidoreductase (NADP), EC 1.1.99.28
   D-Fructose + D-Glucose -> D-Glucono-1,5-lactone + D-Sorbitol  (periplasm)
   Genes: ZMO0689

9. D-glucono-1,5-lactone lactonohydrolase, EC 3.1.1.17
   D-Glucono-1,5-lactone + H2O -> D-Gluconate + H+  (periplasm)
   Genes: ZMO1649

10. ribose-5-phosphate isomerase, EC 5.3.1.6
   alpha-D-Ribose 5-phosphate <-> D-Ribulose 5-phosphate  (cytoplasm)
   Genes: ZMO1200

11. ribulose 5-phosphate 3-epimerase, EC 5.1.3.1
   D-Ribulose 5-phosphate <-> D-Xylulose 5-phosphate  (cytoplasm)
   Genes: ZMO0018

Genes: ZMO0997, ZMO0368, ZMO1649, ZMO0367, ZMO0689, ZMO1478, ZMO0018, ZMO1200, ZMO0176